One subsystem of tarmodelcandida_based on seq (hongzhonglu/AlphaGEM), a genome-scale metabolic model of an organism or community that the file does not name: 15 reactions and 11 genes.

reaction | equation | compartment | EC | gene rule | PMID
thiosulfate:cyanide sulfurtranserase | hydrogen cyanide + thiosulfate <-> 2 H+ + sulphite + thiocyanate | mitochondrion | 2.8.1.1, 2.8.1.- | A0A1D8PIJ8 or A0A1D8PTD8 | -
hypotaurine:NAD+ oxidoreductase | H2O + NAD + hypotaurine -> H+ + NADH + taurine | cytosol | 1.8.1.3 | - | -
taurine dioxygenase | 2-oxoglutarate + oxygen + taurine -> aminoacetaldehyde + CO2 + H+ + succinate + sulphite | cytosol | 1.14.11.- | A0A1D8PJC8 | 10482536
alkanesulfonate dioxygenase | 2-oxoglutarate + oxygen + alkanesulfonate <-> aminoacetaldehyde + CO2 + succinate + sulphite | cytosol | - | A0A1D8PJC8 | -
sulfite reductase (NADPH2) | 4 H+ + 3 NADPH + sulphite -> 3 H2O + hydrogen sulfide + 3 NADP(+) | cytosol | 1.8.1.2 | A0A1D8PIF6 and A0A1D8PHL8 | -
Hydrogen sulfide oxidation | hydrogen sulfide + 2 oxygen -> H+ + sulphate | cytosol | - | - | -
sulfate adenylyltransferase | ATP + H+ + sulphate -> 5'-adenylyl sulfate + diphosphate | cytosol | 2.7.7.4 | Q9Y872 | 197388
adenylyl-sulfate kinase | 5'-adenylyl sulfate + ATP -> 3'-phospho-5'-adenylyl sulfate + ADP + H+ | cytosol | 2.7.1.25 | Q5A500 | 1654509
phosphoadenylyl-sulfate reductase (thioredoxin) | 3'-phospho-5'-adenylyl sulfate + TRX1 -> adenosine 3',5'-bismonophosphate + H+ + sulphite + TRX1 disulphide | cytosol | 1.8.4.8 | A0A1D8PU69 and Q5A0Z0 | 2203779
3',5'-bisphosphate nucleotidase | adenosine 3',5'-bismonophosphate + H2O -> AMP + phosphate | cytosol | 3.1.3.7 | P0CY20 | 7809627
3-mercaptopyruvate sulfurtransferase | TRX1 + 3-mercaptopyruvate <-> hydrogen sulfide + pyruvate + TRX1 disulphide | cytosol | 2.8.1.2 | A0A1D8PIJ8 | -
sulfate adenylyltransferase (ADP) | ADP + H+ + sulphate -> 5'-adenylyl sulfate + phosphate | cytosol | 2.7.7.5, 2.7.7.53 | A0A1D8PQ57 | 2556364
trithionate thiosulfohydrolase | H2O + trithionate <-> sulphate + thiosulfate | cytosol | 3.12.1.1 | - | -
FMNH2-dependent alkanesulfonate monooxygenase | FMNH2 + oxygen + 2-hydroxyethane-1-sulfonate -> FMN + glycolaldehyde + 2 H+ + H2O + sulphite | cytosol | 1.14.14.5 | - | -
L-cysteine:2-oxoglutarate aminotransferase | 2-oxoglutarate + L-cysteine <-> L-glutamate + 3-mercaptopyruvate | cytosol | 2.6.1.1 | - | -

Genes: P0CY20, Q5A500, A0A1D8PU69, Q5A0Z0, Q9Y872, A0A1D8PQ57, A0A1D8PIF6, A0A1D8PHL8, A0A1D8PJC8, A0A1D8PIJ8, A0A1D8PTD8

Subsystem: Sulfur metabolism